AGORA2 Helicobacter pylori 51: Aminosugar metabolism
Organism: Helicobacter pylori 51
8 reactions and 11 genes.
Reactions are grouped by the subsystem they have in other AGORA2 strains.

1. Phosphoacetylglucosamine Mutase, EC 5.4.2.3
   N-acetyl-D-glucosamine 6-phosphate(2-) <-> N-Acetyl-D-glucosamine 1-phosphate  (cytoplasm)
   Genes: KHP_RS05715 or WP_001172233.1

2. UDP-N-Acetylglucosamine Diphosphorylase, EC 2.7.7.23
   N-Acetyl-D-glucosamine 1-phosphate + H+ + UTP -> Diphosphate + UDP-N-acetyl-alpha-D-glucosamine(2-)  (cytoplasm)
   Genes: 290847.5.700_5_4.peg

3. UDP-N-Acetylglucosamine 4-Epimerase, EC 5.1.3.7
   UDP-N-acetyl-alpha-D-glucosamine(2-) <-> UDP-N-acetyl-D-galactosamine(2-)  (cytoplasm)
   Genes: WP_001196148.1 or KHP_RS05270

4. UDP-N-acetylglucosamine acyltransferase, EC 2.3.1.129
   (R)-3-Hydroxytetradecanoyl-[acyl-carrier protein] + UDP-N-acetyl-alpha-D-glucosamine(2-) <-> acyl carrier protein + UDP-3-O-(3-hydroxytetradecanoyl)-N-acetylglucosamine  (cytoplasm)
   Genes: lpxA or KHP_RS00170

5. UDP-N-acetylglucosamine 1-carboxyvinyltransferase (EC 2.5.1.7)
   Phosphoenolpyruvate + UDP-N-acetyl-alpha-D-glucosamine(2-) <-> phosphate + UDP-N-acetyl-3-O-(1-carboxyvinyl)-D-glucosamine  (cytoplasm)
   Genes: KHP_RS03525 or WP_000346500.1

6. CMP Sialic Acid Synthase, EC 2.7.7.43
   N-acetylneuraminate + CTP -> CMP-N-acetyl-beta-neuraminate(2-) + Diphosphate  (cytoplasm)
   Genes: KHP_RS01700

7. UDPglucosamine 4-epimerase
   UDP-glucosamine <-> UDP-galactosamine  (cytoplasm)
   Genes: WP_001196148.1 or KHP_RS05270

8. Glutamine-Fructose-6-Phosphate Transaminase, EC 2.6.1.16
   D-Fructose 6-phosphate + L-glutamine -> D-Glucosamine 6-phosphate + L-glutamate  (cytoplasm)
   Genes: 290847.5.1520.peg